The Consensus Genome-Scale Metabolic Model of Yeast (hongzhonglu/digital_cell_course): Glycine, serine and threonine metabolism
Organism: Saccharomyces cerevisiae S288C
29 reactions and 20 genes.

1. aspartate kinase (r_0215), EC 2.7.2.4
   ATP + L-aspartate -> 4-phospho-L-aspartate + ADP  (cytoplasm)
   Genes: HOM3
   Evidence: PMID 9315655

2. aspartate-semialdehyde dehydrogenase (r_0219), EC 1.2.1.11
   4-phospho-L-aspartate + H+ + NADPH -> L-aspartate 4-semialdehyde + NADP(+) + phosphate  (cytoplasm)
   Genes: HOM2
   Evidence: PMID 2570346

3. homoserine dehydrogenase (NADH) (r_0546), EC 1.1.1.3
   H+ + L-aspartate 4-semialdehyde + NADH -> L-homoserine + NAD  (cytoplasm)
   Genes: HOM6
   Evidence: PMID 8500624, 11341914

4. homoserine kinase (r_0548), EC 2.7.1.39
   ATP + L-homoserine -> ADP + H+ + O-phospho-L-homoserine  (cytoplasm)
   Genes: THR1
   Evidence: PMID 8973190

5. threonine synthase (r_1041), EC 4.2.3.1
   H2O + O-phospho-L-homoserine -> L-threonine + phosphate  (cytoplasm)
   Genes: THR4
   Evidence: PMID 8082795

6. L-threonine deaminase (r_0692), EC 4.3.1.17, 4.3.1.19
   L-threonine -> 2-oxobutanoate + ammonium  (cytoplasm)
   Genes: CHA1
   Evidence: PMID 1628804

7. homoserine dehydrogenase (NADP) (r_0547), EC 1.1.1.3
   H+ + L-aspartate 4-semialdehyde + NADPH -> L-homoserine + NADP(+)  (cytoplasm)
   Genes: HOM6
   Evidence: PMID 8500624

8. L-allo-threonine dehydrogenase (r_0676), EC 1.1.1.381
   L-allothreonine + NADP(+) <-> H+ + L-2-amino-3-oxobutanoate + NADPH  (cytoplasm)
   Genes: ORA1
   Evidence: PMID 12535615

9. glycine C-acetyltransferase (r_0500)
   CoA + L-2-amino-3-oxobutanoate -> acetyl-CoA + L-glycine  (cytoplasm)
   Evidence: PMID 3086094

10. glycine hydroxymethyltransferase (r_0502), EC 2.1.2.1
   L-serine + THF <-> 5,10-methylenetetrahydrofolate + H2O + L-glycine  (cytoplasm)
   Genes: SHM2
   Evidence: PMID 8852837
   Note: alternative MetaNetX ID MNXR124474 (PR #220)

11. L-2-amino-3-oxobutanoate decarboxylation (spontaneous) (r_1872)
   H+ + L-2-amino-3-oxobutanoate -> aminoacetone + CO2  (cytoplasm)

12. Aminoacetone:oxygen oxidoreductase(deaminating)(flavin-containing) (r_0200)
   aminoacetone + H2O + oxygen -> ammonium + hydrogen peroxide + methylglyoxal  (cytoplasm)
   Evidence: PMID 3086094

13. L-serine dehydrogenase (r_0690), EC 1.1.1.381
   L-serine + NADP(+) -> H+ + L-alpha-formylglycine + NADPH  (cytoplasm)
   Genes: ORA1
   Evidence: PMID 12535615

14. glycine hydroxymethyltransferase (r_0503), EC 2.1.2.1
   L-serine + THF <-> 5,10-methylenetetrahydrofolate + H2O + L-glycine  (mitochondrion)
   Genes: SHM1
   Evidence: PMID 22672422, 8852837
   Note: alternative MetaNetX ID MNXR124474 (PR #220)

15. glycine cleavage system (r_0501), EC 1.4.4.2, 1.8.1.4, 2.1.2.10
   L-glycine + NAD + THF -> 5,10-methylenetetrahydrofolate + ammonium + CO2 + NADH  (mitochondrion)
   Genes: GCV3 and GCV1 and LPD1 and GCV2

16. glycine-cleavage complex (lipoamide) (r_0504), EC 1.4.4.2, 1.8.1.4, 2.1.2.10
   H+ + L-glycine + lipoamide -> CO2 + S(8)-aminomethyldihydrolipoamide  (mitochondrion)
   Genes: GCV3 and GCV1 and LPD1 and GCV2

17. glycine-cleavage system (lipoamide) (r_0509), EC 1.4.4.2, 1.8.1.4, 2.1.2.10
   S(8)-aminomethyldihydrolipoamide + THF -> 5,10-methylenetetrahydrofolate + ammonium + dihydrolipoamide  (mitochondrion)
   Genes: GCV3 and GCV1 and LPD1 and GCV2

18. glycine-cleavage complex (lipoamide) (r_0505), EC 1.2.4.2, 1.4.4.2, 1.8.1.4, 2.1.2.10, 2.3.1.61
   dihydrolipoamide + NAD -> H+ + lipoamide + NADH  (mitochondrion)
   Genes: (GCV3 and GCV1 and LPD1 and GCV2) or (KGD2 and LPD1 and KGD1)

19. glycine-cleavage complex (lipoylprotein) (r_0506), EC 1.4.4.2, 1.8.1.4, 2.1.2.10
   L-glycine + lipoylprotein -> CO2 + S(8)-aminomethyldihydrolipoylprotein  (mitochondrion)
   Genes: GCV3 and GCV1 and LPD1 and GCV2
   Note: model.S(606,395) curated (PR #222)

20. glycine-cleavage complex (lipoylprotein) (r_0507), EC 1.4.4.2, 1.8.1.4, 2.1.2.10
   H+ + S(8)-aminomethyldihydrolipoylprotein + THF -> 5,10-methylenetetrahydrofolate + ammonium + dihydrolipoylprotein  (mitochondrion)
   Genes: GCV3 and GCV1 and LPD1 and GCV2
   Note: MetaNetX ID curated (PR #220) | KEGG ID curated (PR #220) | model.S(606,396) curated (PR #222)

21. glycine-cleavage complex (lipoylprotein) (r_0508), EC 1.4.4.2, 1.8.1.4, 2.1.2.10
   dihydrolipoylprotein + NAD -> H+ + lipoylprotein + NADH  (mitochondrion)
   Genes: GCV3 and GCV1 and LPD1 and GCV2

22. phosphoglycerate dehydrogenase (r_0891), EC 1.1.1.399, 1.1.1.95
   3-phosphonato-D-glycerate(3-) + NAD -> 3-phospho-hydroxypyruvate + H+ + NADH  (cytoplasm)
   Genes: SER3 or SER33
   Evidence: PMID 12525494

23. phosphoserine transaminase (r_0918), EC 2.6.1.52
   3-phospho-hydroxypyruvate + L-glutamate -> 2-oxoglutarate + 3-phospho-serine  (cytoplasm)
   Genes: SER1
   Evidence: PMID 8017107

24. phosphoglycerate dehydrogenase (r_4570), EC 1.1.1.95
   NAD + 2-hydroxyglutarate <-> 2-oxoglutarate + H+ + NADH  (cytoplasm)
   Genes: SER33 or SER3
   Note: metabolites observed in metabolomics data (PR #156)

25. phosphoserine phosphatase (L-serine) (r_0917), EC 3.1.3.3
   3-phospho-serine + H2O -> L-serine + phosphate  (cytoplasm)
   Genes: SER2
   Evidence: PMID 1326413

26. cystathionine beta-synthase (r_0309), EC 4.2.1.22
   L-homocysteine + L-serine -> H2O + L-cystathionine  (cytoplasm)
   Genes: CYS4
   Evidence: PMID 10766767

27. L-serine deaminase (r_0689), EC 4.3.1.17, 4.3.1.19
   L-serine -> ammonium + pyruvate  (cytoplasm)
   Genes: CHA1
   Evidence: PMID 2194168

28. acid phosphatase / phosphotransferase (r_4344), EC 3.1.3.-
   H2O + O-phospho-L-threonine -> L-threonine + phosphate  (cytoplasm)
   Note: added after the Biolog update (PR #149); rhea:30579;O-phospho-L-threonine_P Source

29. D-O-Phosphoserine phosphohydrolase (r_4407), EC 3.1.3.3
   H2O + O-phosphonatooxy-D-serine(2-) <-> phosphate + D-Serine  (cytoplasm)
   Note: added after the Biolog update (PR #149); rhea:24873;O-phosphonatooxy-D-serine(2-)_P Source

Genes: HOM3, HOM2, CYS4, GCV3, GCV1, LPD1, GCV2, SHM2, SHM1, KGD2, KGD1, HOM6, THR1, ORA1, CHA1, SER3, SER33, SER2, SER1, THR4